One subsystem of AGORA2 Shigella flexneri VA 6, a genome-scale metabolic model of Shigella flexneri VA 6, version 2.01: 17 reactions and 20 genes.

1. aspartate kinase, irreversible
   L-aspartate + ATP => 4-Phospho-L-aspartate + ADP  (cytosol)
   Genes: 766145.3.339.peg or 766145.3.4214.peg

2. aspartate-semialdehyde dehydrogenase, EC 1.2.1.11
   L-Aspartate 4-semialdehyde + NADP+ + phosphate <=> 4-Phospho-L-aspartate + H+ + NADPH  (cytosol)
   Genes: 766145.3.3180_2.peg or 766145.3.4800_2.peg
   MetaNetX MNXR832

3. homoserine dehydrogenase (NADH), EC 1.1.1.3
   L-homoserine + NAD+ <=> L-Aspartate 4-semialdehyde + H+ + NADH  (cytosol)
   Genes: 766145.3.339_1.peg
   MetaNetX MNXR3044

4. homoserine dehydrogenase (NADPH), EC 1.1.1.3
   L-homoserine + NADP+ <=> L-Aspartate 4-semialdehyde + H+ + NADPH  (cytosol)
   Genes: 766145.3.339.peg
   MetaNetX MNXR3045

5. homoserine kinase, EC 2.7.1.39
   ATP + L-homoserine => ADP + H+ + O-phosphonato-L-homoserine(2-)  (cytosol)
   Genes: 766145.3.340_6.peg
   Rhea 13988; KEGG R01771; MetaNetX MNXR100737

6. Threonine Synthase, EC 4.2.3.1
   H2O + O-phosphonato-L-homoserine(2-) => phosphate + L-threonine  (cytosol)
   Genes: 766145.3.341.peg
   KEGG R01466; MetaNetX MNXR104846

7. Threonine aldolase
   L-threonine => Acetaldehyde + Glycine  (cytosol)
   Genes: 766145.3.1315.peg

8. glycine-cleavage complex, EC 1.4.4.2
   Glycine + H+ + Lipoylprotein => S-Aminomethyldihydrolipoylprotein + CO2  (cytosol)
   Genes: SFVA6_RS05465
   MetaNetX MNXR55549

9. glycine cleavage complex, EC 2.1.2.10
   S-Aminomethyldihydrolipoylprotein + 5,6,7,8-Tetrahydrofolate => Dihydrolipolprotein + 5,10-Methylenetetrahydrofolate + Ammonium  (cytosol)
   Genes: SFVA6_RS05470 and SFVA6_RS05475
   MetaNetX MNXR82977

10. glycine-cleavage complex, EC 1.8.1.4
   Dihydrolipolprotein + NAD+ => H+ + Lipoylprotein + NADH  (cytosol)
   Genes: SFVA6_RS18800 or (SFVA6_RS05465 and SFVA6_RS05470) or unknown genes and SFVA6_RS05470)
   MetaNetX MNXR2572

11. Glycine Hydroxymethyltransferase, Reversible, EC 2.1.2.1
   L-serine + 5,6,7,8-Tetrahydrofolate <=> Glycine + H2O + 5,10-Methylenetetrahydrofolate  (cytosol)
   Genes: 766145.3.3426.peg
   Rhea 15484; KEGG R00945; MetaNetX MNXR100142

12. glycine C-acetyltransferase, EC 2.3.1.29
   Acetyl-CoA + Glycine <=> L-2-amino-3-oxobutanoic acid + CoA  (cytosol)
   Genes: 766145.3.4733_4.peg
   MetaNetX MNXR69171

13. L-threonine dehydrogenase, EC 1.1.1.103
   NAD+ + L-threonine => L-2-amino-3-oxobutanoic acid + H+ + NADH  (cytosol)
   Genes: 766145.3.4734.peg
   MetaNetX MNXR69968

14. L-Threonine Deaminase, EC 4.3.1.19
   L-threonine => 2-Oxobutanoate + Ammonium  (cytosol)
   Genes: 766145.3.4020_2.peg or 766145.3.4510_3.peg
   KEGG R00996; MetaNetX MNXR104714

15. Phosphoserine Transaminase, EC 2.6.1.52
   3-phosphonatooxypyruvate(3-) + L-glutamate => 2-Oxoglutarate + O-Phospho-L-serine  (cytosol)
   Genes: 766145.3.1395_2.peg
   Rhea 14332; KEGG R04173; MetaNetX MNXR103225

16. Phosphoserine Phosphatase (L-Serine), EC 3.1.3.3
   H2O + O-Phospho-L-serine => phosphate + L-serine  (cytosol)
   Genes: 766145.3.323_4.peg
   Rhea 21211; KEGG R00582; MetaNetX MNXR103260

17. d_Serine deaminase, EC 4.3.1.18
   D-serine => Ammonium + Pyruvate  (cytosol)
   Genes: SFVA6_RS07775
   MetaNetX MNXR84189

Subsystem: Glycine, serine, alanine, and threonine metabolism